One subsystem of Lreu_20_2 (Lactobacillus_reuteri_MM41A_GEM), a genome-scale metabolic model of Limosilactobacillus reuteri: 7 reactions and 11 genes.
The model file names no subsystems; reactions are grouped by the subsystem or pathway that their identifiers have in BiGG, VMH, KEGG or MetaCyc, so a group may be only a fragment of its pathway.

- L-Alanine <=> D-Alanine in the cytosol. Alanine racemase (EC 5.1.1.1), encoded by LRLP16767_RS02315 or b4053_missing.
- 2-Oxoglutarate + L-Alanine <=> L-Glutamate + Pyruvate in the cytosol. L-alanine transaminase (EC 2.6.1.2), encoded by b2290_missing or LRLP16767_RS08770.
- 2-Oxoglutarate + L-Aspartate <=> L-Glutamate + Oxaloacetate in the cytosol. aspartate transaminase (EC 2.6.1.1), encoded by LRLP16767_RS08770.
- D-Aspartate <=> L-Aspartate in the cytosol. Aspartate racemase (EC 5.1.1.13), encoded by LRLP16767_RS08425.
- L-Aspartate + ATP + L-Glutamine + H2O => AMP + L-Asparagine + L-Glutamate + H+ + Diphosphate in the cytosol. Asparagine synthase (glutamine-hydrolysing) (EC 6.3.5.4), encoded by (LLMG_RS01910_missing or LRLP16767_RS05245) or (LRLP16767_RS05245 or lp_3085_missing).
- L-Asparagine + H2O => L-Aspartate + Ammonium in the cytosol. L-asparaginase (EC 3.5.1.1, 3.5.1.38, 3.5.5.4), encoded by LRLP16767_RS06840 or b0828_missing.
- L-Aspartate + ATP + Ammonium => AMP + L-Asparagine + H+ + Diphosphate in the cytosol. Asparagine synthetase (EC 6.3.1.1, 6.3.5.4), encoded by LRLP16767_RS09960 or LRLP16767_RS05245.

Subsystem: Alanine and Aspartate Metabolism